Pathway: Chlorocyclohexane and chlorobenzene degradation - Escherichia coli LY180
KEGG pathway ecol00361
Organism: Escherichia coli LY180 (Prokaryotes > Bacteria > Enterobacteria > Escherichia)
Genes are placed on KEGG's reference pathway by orthology. The organism may not use every step.
Class: Metabolism > Xenobiotics biodegradation and metabolism

Reactions
- 2,5-Dichloro-carboxymethylenebut-2-en-4-olide => 2,5-Dichloro-4-oxohex-2-enedioate. 2,5-Dichloro-carboxymethylenebut-2-en-4-olide + H2O <=> 2,5-Dichloro-4-oxohex-2-enedioate (R06835, EC 3.1.1.45). Catalysed by carboxymethylenebutenolidase: LY180_15525, LY180_19850.
- cis-2-Chloro-4-carboxymethylenebut-2-en-1,4-olide => 2-Chloromaleylacetate. cis-2-Chloro-4-carboxymethylenebut-2-en-1,4-olide + H2O <=> 2-Chloromaleylacetate (R05511, EC 3.1.1.45). Catalysed by carboxymethylenebutenolidase: LY180_15525, LY180_19850.
- trans-4-Carboxymethylenebut-2-en-4-olide => 2-Maleylacetate. trans-4-Carboxymethylenebut-2-en-4-olide + H2O <=> 2-Maleylacetate (R06838, EC 3.1.1.45). Catalysed by carboxymethylenebutenolidase: LY180_15525, LY180_19850.
- cis-4-Carboxymethylenebut-2-en-4-olide => 2-Maleylacetate. cis-4-Carboxymethylenebut-2-en-4-olide + H2O <=> 2-Maleylacetate (R03893, EC 3.1.1.45). Catalysed by carboxymethylenebutenolidase: LY180_15525, LY180_19850.
- Protoanemonin => cis-Acetylacrylate. Protoanemonin + H2O <=> cis-Acetylacrylate (R05510, EC 3.1.1.45). Catalysed by carboxymethylenebutenolidase: LY180_15525, LY180_19850.
- 2,3,5-Trichlorodienelactone => 2,3,5-Trichloromaleylacetate. 2,3,5-Trichlorodienelactone + H2O <=> 2,3,5-Trichloromaleylacetate (R09136, EC 3.1.1.45). Catalysed by carboxymethylenebutenolidase: LY180_15525, LY180_19850.
